One subsystem of iCTH669 (jonathanrsr/ChE-411-Project), a genome-scale metabolic model of an organism or community that the file does not name: 6 reactions and 6 genes.
The model file names no subsystems; reactions are grouped by the subsystem or pathway that their identifiers have in BiGG, VMH, KEGG or MetaCyc, so a group may be only a fragment of its pathway.

reaction | equation | compartment | EC | gene rule | PMID
Oxaloacetate decarboxylase | Oxaloacetate_c + H plus c -> Pyruvate_c + CO2_c | cytosol | 1.1.1.38, 1.1.1.40, 4.1.1.3, 4.1.1.112 | GenBank_Conserved_carboxylase_region_Clo1313_1523 or GenBank_malic_protein_NAD__binding_protein_Clo1313_1879 | - Closed in the default model.
Pyruvate formate lyase | CoA_c + Pyruvate_c <-> Acetyl CoA c + Formate_c | cytosol | 2.3.1.54 | GenBank_formate_acetyltransferase_Clo1313_1717 | -
Acetaldehyde dehydrogenase (acetylating), NADH-using | Acetyl CoA c + H plus c + NADH_c -> Acetaldehyde_c + CoA_c + NAD_c | cytosol | 1.2.1.10 | GenBank_iron__containing_alcohol_dehydrogenase_Clo1313_1798 | -
Alcohol dehydrogenase (ethanol), NADH-using | Acetaldehyde_c + H plus c + NADH_c -> Ethanol_c + NAD_c | cytosol | 1.1.1.1, 1.1.1.71 | GenBank_iron__containing_alcohol_dehydrogenase_Clo1313_1798 | -
Phosphotransacetylase | Acetyl CoA c + Phosphate_c <-> Acetylphosphate_c + CoA_c | cytosol | 2.3.1.8 | GenBank_phosphate_acetyltransferase_Clo1313_1185 | -
Acetate kinase | Acetylphosphate_c + ADP_c <-> Acetate_c + ATP_c | cytosol | 2.7.2.1, 2.7.2.15 | GenBank_acetate_kinase_Clo1313_1186 | -

Genes: GenBank_formate_acetyltransferase_Clo1313_1717, GenBank_iron__containing_alcohol_dehydrogenase_Clo1313_1798, GenBank_phosphate_acetyltransferase_Clo1313_1185, GenBank_acetate_kinase_Clo1313_1186, GenBank_Conserved_carboxylase_region_Clo1313_1523, GenBank_malic_protein_NAD__binding_protein_Clo1313_1879

Subsystem: Pyruvate metabolism